One subsystem of output_pathwaytools_HS (PaulineGHG/aucomana), a genome-scale metabolic model of an organism or community that the file does not name: 6 reactions and 4 genes.

1. nucleoside diphosphate kinase
   GDP + ATP -> ADP + GTP  (cytosol)
   Genes: EcHS_A2669

2. GTP diphosphokinase
   ATP + GDP -> AMP + ppGpp + H+  (cytosol)
   Genes: EcHS_A2928

3. guanosine-3',5'-bis(diphosphate) 3'-diphosphatase
   ppGpp + H2O -> diphosphate + GDP  (cytosol)
   Genes: EcHS_A3861

4. GTP diphosphokinase
   ATP + GTP -> pppGpp + AMP + H+  (cytosol)
   Genes: EcHS_A2928

5. guanosine-5'-triphosphate,3'-diphosphate diphosphatase
   H2O + pppGpp -> ppGpp + H+ + phosphate  (cytosol)
   Genes: EcHS_A3995

6. guanosine-3',5'-bis(diphosphate) 3'-diphosphatase
   pppGpp + H2O -> GTP + diphosphate  (cytosol)
   Genes: EcHS_A3861

Genes: EcHS_A2669, EcHS_A2928, EcHS_A3861, EcHS_A3995

Subsystem: ppGpp biosynthesis